Benzoate degradation - Paenibacillus sp. URB8-2
KEGG pathway paub00362
Organism: Paenibacillus sp. URB8-2 (Prokaryotes > Bacteria > Bacilli > Paenibacillus)
Projected from a reference pathway through KEGG orthologs, so not all of it need apply to this organism.
Only part of this genome's gene assignments is listed here.
Class: Metabolism > Xenobiotics biodegradation and metabolism

Reactions
Cyclohexane-1-carboxylate => trans-4-Hydroxycyclohexanecarboxylate. Cyclohexane-1-carboxylate + 2 Reduced ferredoxin + Oxygen + 2 H+ <=> trans-4-Hydroxycyclohexanecarboxylate + 2 Oxidized ferredoxin + H2O (R13327, EC 1.14.15.40). Catalysed by ferredoxin, 2Fe-2S: PUR_33580.
2-Hydroxymuconate <=> gamma-Oxalocrotonate (R03966, EC 5.3.2.6). Catalysed by 4-oxalocrotonate tautomerase: PUR_37810.
2-Carboxy-2,5-dihydro-5-oxofuran-2-acetate <=> 2-Oxo-2,3-dihydrofuran-5-acetate. 2-Carboxy-2,5-dihydro-5-oxofuran-2-acetate <=> 2-Oxo-2,3-dihydrofuran-5-acetate + CO2 (R03470, EC 4.1.1.44). Catalysed by 4-carboxymuconolactone decarboxylase: pcaC_1 (PUR_05270), pcaC_2 (PUR_09330), PUR_27350.
(S)-3-Hydroxybutanoyl-CoA => Acetoacetyl-CoA. (S)-3-Hydroxybutanoyl-CoA + NADP+ <=> Acetoacetyl-CoA + NADPH + H+ (R01976, EC 1.1.1.157). Catalysed by 3-hydroxybutyryl-CoA dehydrogenase: hbd (PUR_32990).
